beta-Alanine metabolism in Dialister pneumosintes (metagenomic species pangenome msp_1193)
Subsystem of Gut microbiome atlas model msp_1193, a genome-scale metabolic model of Dialister pneumosintes (metagenomic species pangenome msp_1193). It holds 4 reactions.
The model file names no subsystems; reactions are grouped by the subsystem or pathway that their identifiers have in BiGG, VMH, KEGG or MetaCyc, so a group may be only a fragment of its pathway.

1. beta-Aminopropion aldehyde:NAD+ oxidoreductase, EC 1.2.1.3
   H2O + NAD + 3-Aminopropanal → NADH + 2 H+ + beta-Alanine  (cytosol)

2. L-Lysine:beta-alanine ligase (AMP-forming), EC 6.3.2.11
   ATP + L-Lysine + beta-Alanine → PPi + AMP + beta-Alanyl-L-lysine  (cytosol)

3. L-Arginine:beta-alanine ligase (AMP-forming), EC 6.3.2.11
   ATP + L-Arginine + beta-Alanine → PPi + AMP + beta-Alanyl-L-arginine  (cytosol)

4. Propanoyl-CoA:(acceptor) 2,3-oxidoreductase, EC 1.3.99.3
   Acrylyl-CoA + FADH2 → FAD + Propionyl-CoA  (cytosol)